Organism: Bos taurus
Category: Metabolic

## Description
A triglyceride (TG, triacylglycerol, TAG, or triacylglyceride) is an ester derived from glycerol and three fatty acids. Triglycerides are the main constituents of body fat in humans and other animals, as well as vegetable fat. They are also present in the blood to enable the bidirectional transference of adipose fat and blood glucose from the liver, and are a major component of human skin oils (Wikipedia). De novo biosynthesis of triglycerides is also known as the phosphatidic acid pathway, and it is mainly associated with the liver and adipose tissue. All membrane-localized enzymes are coloured dark green in the image. First, dihydroxyacetone phosphate (or glycerone phosphate) from glycolysis is used by the cytosolic enzyme glycerol-3-phosphate dehydrogenase [NAD(+)] to synthesize sn-glycerol 3-phosphate. Second, the mitochondrial outer membrane enzyme glycerol-3-phosphate acyltransferase esterifies an acyl-group to the sn-1 position of sn-glycerol 3-phosphate to form 1-acyl-sn-glycerol 3-phosphate (lysophosphatidic acid or LPA). The next three steps are localized to the endoplasmic reticulum membrane. The enzyme 1-acyl-sn-glycerol-3-phosphate acyltransferase converts LPA into phosphatidic acid (1,2-diacyl-sn-glycerol 3-phosphate) by esterifying an acyl-group to the sn-2 position of the glycerol backbone. Next, magnesium-dependent phosphatidate phosphatase catalyzes the conversion of phosphatidic acid into diacylglycerol. Last, the enzyme diacylglycerol O-acyltransferase synthesizes triacylglycerol from diacylglycerol and a fatty acyl-CoA.

## Proteins
Glycerol-3-phosphate dehydrogenase [NAD(+)], cytoplasmic (GPD1, Q5EA88); Dihydroxyacetone phosphate acyltransferase (GNPAT, A4IF87); Lipin 1 (LPIN1, E1BPE8); Diacylglycerol O-acyltransferase 1 (DGAT1, Q8MK44); 1-acyl-sn-glycerol-3-phosphate acyltransferase alpha (AGPAT1, Q95JH2)

## Metabolites
Coenzyme A; DG(18:2(9Z,12Z)/18:3(9Z,12Z,15Z)/0:0); Dihydroxyacetone phosphate; Eicosapentaenoyl-CoA; Glycerol 3-phosphate; Hydrogen Ion; LPA(18:2(9Z,12Z)/0:0); Linoleoyl-CoA; NAD; NADH; PA(18:2(9Z,12Z)/18:3(9Z,12Z,15Z)); Phosphate; TG(18:2(9Z,12Z)/18:3(9Z,12Z,15Z)/20:5(5Z,8Z,11Z,14Z,17Z)); Water; alpha-Linolenoyl-CoA

## Reactions and transport
1. NADH + Dihydroxyacetone phosphate + Hydrogen Ion => NAD + Glycerol 3-phosphate; enzyme: Glycerol-3-phosphate dehydrogenase [NAD(+)], cytoplasmic (GPD1)
2. Linoleoyl-CoA + Glycerol 3-phosphate => Coenzyme A + LPA(18:2(9Z,12Z)/0:0); enzyme: Dihydroxyacetone phosphate acyltransferase (GNPAT)
3. Transport: LPA(18:2(9Z,12Z)/0:0) [Mitochondrial Outer Membrane] => LPA(18:2(9Z,12Z)/0:0) [Endoplasmic Reticulum Membrane]
4. alpha-Linolenoyl-CoA + LPA(18:2(9Z,12Z)/0:0) => Coenzyme A + PA(18:2(9Z,12Z)/18:3(9Z,12Z,15Z)); enzyme: 1-acyl-sn-glycerol-3-phosphate acyltransferase alpha (AGPAT1)
5. PA(18:2(9Z,12Z)/18:3(9Z,12Z,15Z)) + Water => DG(18:2(9Z,12Z)/18:3(9Z,12Z,15Z)/0:0) + Phosphate; enzyme: Lipin 1 (LPIN1)
6. DG(18:2(9Z,12Z)/18:3(9Z,12Z,15Z)/0:0) + Eicosapentaenoyl-CoA => Coenzyme A + TG(18:2(9Z,12Z)/18:3(9Z,12Z,15Z)/20:5(5Z,8Z,11Z,14Z,17Z)); enzyme: Diacylglycerol O-acyltransferase 1 (DGAT1)

## Linked pathways
Glycolysis via Dihydroxyacetone phosphate

Pathway: De Novo Triacylglycerol Biosynthesis TG(18:2(9Z,12Z)/18:3(9Z,12Z,15Z)/20:5(5Z,8Z,11Z,14Z,17Z)) (SMP0075430, PW076446)